Actinorhodin Biosynthesis in Streptomyces coelicolor A3(2)
Subsystem of Sco (Streptomyces_coelicolor-GEM), a genome-scale metabolic model of Streptomyces coelicolor A3(2). It holds 19 reactions and 14 genes.

- acyl carrier protein (specific to actinorhodin PKS) + Malonyl-CoA <=> CoA + Malonyl-[acyl-carrier protein] (specific to actinorhodin PKS) in the cytoplasm. Malonyl-CoA-ACP transacylase (actinorhodin ACP) (EC 2.3.1.39), encoded by SCO5089.
- Malonyl-[acyl-carrier protein] (specific to actinorhodin PKS) + H+ + Acetyl-CoA => CoA + Acetoacetyl-ACP (specific to actinorhodin PKS) + CO2 in the cytoplasm. polyketide chain elongation 1, encoded by SCO5087 and SCO5088.
- Malonyl-CoA + H+ + Acetoacetyl-ACP (specific to actinorhodin PKS) => CoA + CO2 + 3,5-Dioxo-hexanoyl-[acp] in the cytoplasm. polyketide chain elongation 2, encoded by SCO5087 and SCO5088.
- Malonyl-CoA + H+ + 3,5-Dioxo-hexanoyl-[acp] => CoA + CO2 + 3,5,7-Trioxo-octanoyl-[acp] in the cytoplasm. polyketide chain elongation 3, encoded by SCO5087 and SCO5088.
- Malonyl-CoA + H+ + 3,5,7-Trioxo-octanoyl-[acp] => CoA + CO2 + 3,5,7,9-Tetraoxo-decanoyl-[acp] in the cytoplasm. polyketide chain elongation 4, encoded by SCO5087 and SCO5088.
- Malonyl-CoA + H+ + 3,5,7,9-Tetraoxo-decanoyl-[acp] => CoA + CO2 + 3,5,7,9,11-Pentaoxo-dodecanoyl-[acp] in the cytoplasm. polyketide chain elongation 5, encoded by SCO5087 and SCO5088.
- Malonyl-CoA + H+ + 3,5,7,9,11-Pentaoxo-dodecanoyl-[acp] => CoA + CO2 + 3,5,7,9,11,13-Hexaoxo-tetradecanoyl-[acp] in the cytoplasm. polyketide chain elongation 6, encoded by SCO5087 and SCO5088.
- Malonyl-CoA + H+ + 3,5,7,9,11,13-Hexaoxo-tetradecanoyl-[acp] => CoA + CO2 + 3,5,7,9,11,13,15-Heptaoxo-hexadecanoyl-[acp] in the cytoplasm. polyketide chain elongation 7, encoded by SCO5087 and SCO5088.
- 3,5,7,9,11,13,15-Heptaoxo-hexadecanoyl-[acp] => 7,9,12-Octaketide intermediate 1-[acp] in the cytoplasm. actI cyclase, encoded by SCO5087 and SCO5088.
- 7,9,12-Octaketide intermediate 1-[acp] + NADPH + H+ => 7,9,12-Octaketide intermediate 2-[acp] + NADP+ in the cytoplasm. actIII ketoacyl reductase, encoded by SCO5086.
- 7,9,12-Octaketide intermediate 2-[acp] => 7,9,12-Octaketide intermediate 3-[acp] + 2 H2O in the cytoplasm. actVII aromatase, encoded by SCO5090.
- 7,9,12-Octaketide intermediate 3-[acp] => H2O + Octaketide bicyclic intermediate-[acp] in the cytoplasm. actIV cyclase, encoded by SCO5091.
- NADPH + H+ + Octaketide bicyclic intermediate-[acp] => NADP+ + Octaketide tricyclic intermediate-[acp] ((S)-Hemiketal) in the cytoplasm. hydroxylacyl-CoA dehydrogenase, encoded by SCO5072.
- Octaketide tricyclic intermediate-[acp] ((S)-Hemiketal) => H2O + 4-Dihydro-9-hydroxy-1-methyl-10-oxo-3-H-naphtho[2,3-c]pyran-3-acetic acid-[acp] in the cytoplasm. actVI dehydratase, encoded by SCO5071 or SCO5072 or SCO5074.
- NADPH + H+ + 4-Dihydro-9-hydroxy-1-methyl-10-oxo-3-H-naphtho[2,3-c]pyran-3-acetic acid-[acp] => NADP+ + 6-Deoxydihydrokalafungin-[acp] in the cytoplasm. actVI oxidoreductase, encoded by SCO5023 or SCO5075.
- 6-Deoxydihydrokalafungin-[acp] + O2 => H2O + Dihydrokalafungin-[acp] in the cytoplasm. actVA-5/actVB monooxygenase, encoded by (SCO5080 and SCO5092) or SCO5081.
- H+ + O2 + Dihydrokalafungin-[acp] + NADH => H2O + Hydroxylated dihydrokalafungin-[acp] + NAD+ in the cytoplasm. actVA-5/actVB monooxygenase 2, encoded by SCO5080 and SCO5092.
- H2O + Hydroxylated dihydrokalafungin-[acp] => acyl carrier protein (specific to actinorhodin PKS) + H+ + Hydroxylated dihydrokalafungin in the cytoplasm. hydroxylated dihydrokalafungin thioesterase, no gene assigned.
- NAD+ + 2 Hydroxylated dihydrokalafungin => H+ + NADH + Actinorhodin in the cytoplasm. hydroxylated dihydrokalafungin dimerization, no gene assigned.